One subsystem of output_orthofinder_from_HS (PaulineGHG/aucomana), a genome-scale metabolic model of an organism or community that the file does not name: 3 reactions and 3 genes.

- NAD+ + IMP + H2O <-> XMP + NADH + H+ in the cytosol. inosine-5'-monophosphate dehydrogenase, encoded by EC042_2709.
- L-glutamine + XMP + H2O + ATP -> 2 H+ + L-glutamate + GMP + diphosphate + AMP in the cytosol. GMP synthase (glutamine-hydrolyzing), encoded by EC042_2708.
- ATP + GMP <-> ADP + GDP in the cytosol. guanylate kinase, encoded by EC042_3981.

Subsystem: guanosine ribonucleotides de novo biosynthesis